beta-Lactam resistance - Staphylococcus aureus subsp. aureus JH1 (MRSA/VSSA)
KEGG pathway sah01501
Organism: Staphylococcus aureus subsp. aureus JH1 (MRSA/VSSA) (Prokaryotes > Bacteria > Bacilli > Staphylococcus)
The steps and any description are KEGG's general ones. This genome's genes are matched to them by orthology.
Class: Human Diseases > Drug resistance: antimicrobial

The beta-lactam antibiotics are the most widely used group of antibiotics, which exert their effect by interfering with the structural crosslinking of peptidoglycans in bacterial cell walls. Over the past decades, a rapid increase in the number of beta-lactam-resistant clinical isolates is observed. Bacterial resistance to beta-lactam antibiotics can be achieved by any of the following strategies: producing inactivating enzymes called beta-lactamases, altering the beta-lactam targets of penicillin-binding proteins (PBPs), reducing transport of beta-lactams into the periplasmic space via changes in porins, and using the mechanisms for exclusion of beta-lactams by way of efflux pumps. Resistance may result from intrinsic properties of organisms, through gene mutations, and through plasmid- and transposon-specified genes.

## Interactions and regulation (reference wiring, genes placed by orthology)
Key: -> activation, -| inhibition, => induced expression, =| repressed expression, --- binding, -+- dissociation, ..> indirect effect, -/- lost interaction, ... state change.
SaurJH1_2827 [blaZ] -| beta-Lactam antibiotics
beta-Lactam antibiotics -| SaurJH1_1265 [pbpA]; SaurJH1_1538 [mrcA]; SaurJH1_1644 [pbp3]; SaurJH1_0681 [abcA]
beta-Lactam antibiotics -> SaurJH1_1008 [oppA] group (SaurJH1_1008 [oppA], SaurJH1_1004 [oppB], SaurJH1_1005 [oppC], SaurJH1_1006 [oppD], SaurJH1_1007 [oppF]) (indirect effect)
beta-Lactam antibiotics -> SaurJH1_2825 [blaR1]; SaurJH1_0030 [mecR1]
SaurJH1_2825 [blaR1] -| SaurJH1_2824 [blaI]
SaurJH1_2824 [blaI] =| SaurJH1_2827 [blaZ]; SaurJH1_0029 [mecA]
SaurJH1_0030 [mecR1] -| SaurJH1_0031 [mecI]
SaurJH1_0031 [mecI] =| SaurJH1_0029 [mecA]; SaurJH1_2827 [blaZ]

## Genes
SaurJH1_1008: 4-phytase [K15580]
SaurJH1_1004: binding-protein-dependent transport systems inner membrane component [K15581]
SaurJH1_1005: binding-protein-dependent transport systems inner membrane component [K15582]
SaurJH1_1006: oligopeptide/dipeptide ABC transporter, ATPase subunit [K15583]
SaurJH1_1007: ABC transporter related [K10823]
SaurJH1_2825: Beta-lactamase [K02172]
SaurJH1_2824: Penicillinase repressor [K02171]
SaurJH1_2827: Beta-lactamase [K18766; EC 3.5.2.6]
SaurJH1_0030: Beta-lactamase [K02547]
SaurJH1_0031: Penicillinase repressor [K02546]
SaurJH1_0029: Peptidoglycan glycosyltransferase [K02545; EC 3.4.16.4]
SaurJH1_0681: ABC transporter related [K18104; EC 7.6.2.2]
SaurJH1_1265: Peptidoglycan glycosyltransferase [K12552; EC 3.4.-.-]
SaurJH1_1644: penicillin-binding protein transpeptidase [K12553; EC 3.4.-.-]
SaurJH1_1538: glycosyl transferase family 51 [K05366; EC 2.4.99.28, 3.4.16.4]

## Modules complete in this genome
Methicillin resistance (M00625)
beta-Lactam resistance, Bla system (M00627)
